A KEGG organism pathway
Organism: Chryseobacterium sp. 6424 (Prokaryotes > Bacteria > Bacteroidota > Chryseobacterium)
Derived from the reference map by orthology, which does not show that the pathway is active here.

Reaction sequence 1:
1) Oxaloacetate + Acetyl-CoA => Citrate. Citrate + CoA <=> Acetyl-CoA + H2O + Oxaloacetate (R00351, EC 2.3.3.1). Catalysed by citrate synthase: gltA (CO230_02060).
2) Citrate => Isocitrate. Citrate <=> cis-Aconitate + H2O (R01325, EC 4.2.1.3). Catalysed by aconitate hydratase: CO230_00755. Then: Isocitrate <=> cis-Aconitate + H2O (R01900, EC 4.2.1.3). Catalysed by aconitate hydratase: CO230_00755. Alternatively: Citrate <=> Isocitrate (R01324, EC 4.2.1.3). Catalysed by aconitate hydratase: CO230_00755.
3) Isocitrate => 2-Oxoglutarate. Isocitrate + NADP+ <=> Oxalosuccinate + NADPH + H+ (R01899, EC 1.1.1.42). Catalysed by isocitrate dehydrogenase: CO230_06880. Then: Oxalosuccinate <=> 2-Oxoglutarate + CO2 (R00268, EC 1.1.1.42). Catalysed by isocitrate dehydrogenase: CO230_06880. Alternatively: Isocitrate + NADP+ <=> 2-Oxoglutarate + CO2 + NADPH + H+ (R00267, EC 1.1.1.42). Catalysed by isocitrate dehydrogenase: CO230_06880.

Reaction sequence 2 (genes listed for only part of it):
1) L-Glutamate => N-Acetyl-L-glutamate. Reaction R00259. No gene is listed for this step.
2) N-Acetyl-L-glutamate => N-Acetyl-L-glutamate 5-phosphate. ATP + N-Acetyl-L-glutamate <=> ADP + N-Acetyl-L-glutamate 5-phosphate (R02649, EC 2.7.2.8). Catalysed by acetylglutamate kinase: argB (CO230_05770).
3) N-Acetyl-L-glutamate 5-phosphate => N-Acetyl-L-glutamate 5-semialdehyde. N-Acetyl-L-glutamate 5-semialdehyde + Orthophosphate + NADP+ <=> N-Acetyl-L-glutamate 5-phosphate + NADPH + H+ (R03443, EC 1.2.1.38). Catalysed by N-acetyl-gamma-glutamyl-phosphate reductase: CO230_05755.
4) N-Acetyl-L-glutamate 5-semialdehyde => N-Acetylornithine. N-Acetylornithine + 2-Oxoglutarate <=> N-Acetyl-L-glutamate 5-semialdehyde + L-Glutamate (R02283, EC 2.6.1.11). Catalysed by acetylornithine/N-succinyldiaminopimelate aminotransferase: CO230_05760, CO230_07970.
5) N-Acetylornithine => L-Ornithine. N-Acetylornithine + H2O <=> Acetate + L-Ornithine (R00669, EC 3.5.1.16). Catalysed by acetylornithine deacetylase: CO230_05780.

Further reactions:
3-Methyl-2-oxobutanoic acid <=> L-Valine. L-Valine + 2-Oxoglutarate <=> 3-Methyl-2-oxobutanoic acid + L-Glutamate (R01214, EC 2.6.1.42). Catalysed by branched-chain amino acid aminotransferase: CO230_06275.
(S)-3-Methyl-2-oxopentanoic acid <=> L-Isoleucine. L-Isoleucine + 2-Oxoglutarate <=> (S)-3-Methyl-2-oxopentanoic acid + L-Glutamate (R02199, EC 2.6.1.42). Catalysed by branched-chain amino acid aminotransferase: CO230_06275.
L-Aspartate => 4-Phospho-L-aspartate. ATP + L-Aspartate <=> ADP + 4-Phospho-L-aspartate (R00480, EC 2.7.2.4). Catalysed by aspartate kinase: CO230_02470.
4-Phospho-L-aspartate => L-Aspartate 4-semialdehyde. L-Aspartate 4-semialdehyde + Orthophosphate + NADP+ <=> 4-Phospho-L-aspartate + NADPH + H+ (R02291, EC 1.2.1.11). Catalysed by aspartate-semialdehyde dehydrogenase: CO230_10980.
Links 2-Oxoglutarate + L-Phenylalanine and L-Glutamate + Phenylpyruvate. L-Phenylalanine + 2-Oxoglutarate <=> Phenylpyruvate + L-Glutamate (R00694, EC 2.6.1.1). Catalysed by aspartate aminotransferase: CO230_05110, CO230_06245, CO230_09735.
Links 2-Oxoglutarate + L-Tyrosine and L-Glutamate + 3-(4-Hydroxyphenyl)pyruvate. L-Tyrosine + 2-Oxoglutarate <=> 3-(4-Hydroxyphenyl)pyruvate + L-Glutamate (R00734, EC 2.6.1.1). Catalysed by aspartate aminotransferase: CO230_05110, CO230_06245, CO230_09735.
2-Oxoglutarate => Succinyl-CoA. 2-Oxoglutarate + CoA + NAD+ <=> Succinyl-CoA + CO2 + NADH + H+ (R08549, EC 1.2.1.105). Catalysed by 2-oxoglutarate dehydrogenase E1 component: CO230_07230; dihydrolipoyl dehydrogenase: lpdA (CO230_04405), lpdA (CO230_06695); 2-oxoglutarate dehydrogenase E2 component (dihydrolipoamide succinyltransferase): CO230_04855, CO230_07225.
2-Oxoadipate => Glutaryl-CoA. 2-Oxoadipate + CoA + NAD+ <=> Glutaryl-CoA + CO2 + NADH + H+ (R01933, EC 1.2.1.-). Catalysed by dihydrolipoyl dehydrogenase: lpdA; 2-oxoglutarate dehydrogenase E2 component (dihydrolipoamide succinyltransferase): CO230_04855, CO230_07225.
Pyruvate => Acetyl-CoA. Pyruvate + CoA + NAD+ <=> Acetyl-CoA + CO2 + NADH + H+ (R00209, EC 1.2.1.104). Catalysed by pyruvate dehydrogenase E1 component subunit alpha: pdhA (CO230_05240); pyruvate dehydrogenase E1 component subunit beta: CO230_07990; dihydrolipoyl dehydrogenase: lpdA; pyruvate dehydrogenase E2 component (dihydrolipoyllysine-residue acetyltransferase): CO230_05245.
3-Methyl-2-oxobutanoic acid => 2-Methylpropanoyl-CoA. 3-Methyl-2-oxobutanoic acid + CoA + NAD+ <=> 2-Methylpropanoyl-CoA + CO2 + NADH + H+ (R01210, EC 1.2.1.25). Catalysed by dihydrolipoyl dehydrogenase: lpdA; 2-oxoisovalerate dehydrogenase E1 component: CO230_05290.
2-Oxobutanoate <=> (S)-2-Aminobutanoate. (S)-2-Aminobutanoate + 2-Oxoglutarate <=> 2-Oxobutanoate + L-Glutamate (R10991, EC 2.6.1.42). Catalysed by branched-chain amino acid aminotransferase: CO230_06275.
(S)-3-Methyl-2-oxopentanoic acid => (S)-2-Methylbutanoyl-CoA. (S)-3-Methyl-2-oxopentanoic acid + CoA + NAD+ <=> (S)-2-Methylbutanoyl-CoA + CO2 + NADH + H+ (R03171, EC 1.2.1.25). Catalysed by dihydrolipoyl dehydrogenase: lpdA; 2-oxoisovalerate dehydrogenase E1 component: CO230_05290.
Oxaloacetate <=> L-Aspartate. L-Aspartate + 2-Oxoglutarate <=> Oxaloacetate + L-Glutamate (R00355, EC 2.6.1.1). Catalysed by aspartate aminotransferase: CO230_05110, CO230_06245, CO230_09735.
4-Methyl-2-oxopentanoate <=> L-Leucine. L-Leucine + 2-Oxoglutarate <=> 4-Methyl-2-oxopentanoate + L-Glutamate (R01090, EC 2.6.1.42). Catalysed by branched-chain amino acid aminotransferase: CO230_06275.
4-Methyl-2-oxopentanoate => 3-Methylbutanoyl-CoA. 4-Methyl-2-oxopentanoate + CoA + NAD+ <=> 3-Methylbutanoyl-CoA + CO2 + NADH + H+ (R01651, EC 1.2.1.25). Catalysed by dihydrolipoyl dehydrogenase: lpdA; 2-oxoisovalerate dehydrogenase E1 component: CO230_05290.
Links 2-Oxo-5-methylthiopentanoic acid and Homomethionine. 2-Oxo-5-methylthiopentanoic acid + L-Amino acid <=> Homomethionine + 2-Oxo acid (R08622, EC 2.6.1.-). Catalysed by branched-chain amino acid aminotransferase: CO230_06275.
Links 2-Oxo-6-methylthiohexanoic acid and Dihomomethionine. 2-Oxo-6-methylthiohexanoic acid + L-Amino acid <=> Dihomomethionine + 2-Oxo acid (R08626, EC 2.6.1.-). Catalysed by branched-chain amino acid aminotransferase: CO230_06275.

This pathway is 2-Oxocarboxylic acid metabolism - Chryseobacterium sp. 6424.
KEGG pathway chrz01210
Class: Pathway map

2-Oxocarboxylic acids, also called 2-oxo acids and alpha-keto acids, are the most elementary set of metabolites that includes pyruvate (2-oxopropanoate), 2-oxobutanoate, oxaloacetate (2-oxosuccinate) and 2-oxoglutarate. This diagram illustrates the architecture of chain extension and modification reaction modules for 2-oxocarboxylic acids. The chain extension module RM001 is a tricarboxylic pathway where acetyl-CoA derived carbon is used to extend the chain length by one. The chain modification modules RM002 (including RM032) and RM033, together with a reductive amination step (RC00006 or RC00036), generate basic and branched-chain amino acids, respectively. The modification module RM030 is used in the biosynthesis of glucosinolates, a class of plant secondary metabolites, for conversion to oxime followed by addition of thio-glucose moiety. Furthermore, the chain extension from 2-oxoadipate to 2-oxosuberate is followed by coenzyme B biosynthesis in methonogenic archaea.

Modules complete in this genome:
Citrate cycle, first carbon oxidation, oxaloacetate => 2-oxoglutarate (M00010)
Pyruvate oxidation, pyruvate => acetyl-CoA (M00307)
